One subsystem of filtered-Reactions.tbl (DriesClose/Validation-PaRMMoSaHN), a genome-scale metabolic model of an organism or community that the file does not name: 21 reactions and 4 genes.

1. ATP:2'-deoxy-5-hydroxymethylcytidine-5'-diphosphate phosphotransferase, EC 2.7.4.6
   ATP + 2'-Deoxy-5-hydroxymethylcytidine-5'-diphosphate <=> ADP + 2'-Deoxy-5-hydroxymethylcytidine-5'-triphosphate  (cytosol)
   Genes: HFBJIN_01030

2. ATP:UDP phosphotransferase, EC 2.7.4.6
   ATP + UDP <=> ADP + UTP  (cytosol)
   Genes: HFBJIN_01030

3. Anaerobic Uridine desoxribonucleotide-triphosphate reductase, EC 1.1.98.6
   H+ + Formate + UTP => H2O + CO2 + dUTP  (cytosol)
   Genes: HFBJIN_00385

4. ATP:dUDP phosphotransferase, EC 2.7.4.6
   ATP + dUDP <=> ADP + dUTP  (cytosol)
   Genes: HFBJIN_01030

5. ATP:GDP phosphotransferase, EC 2.7.4.6
   ATP + GDP <=> ADP + GTP  (cytosol)
   Genes: HFBJIN_01030

6. ATP:nucleoside-diphosphate phosphotransferase, EC 2.7.4.6
   ATP + NDP <=> ADP + NTP  (cytosol)
   Genes: HFBJIN_01030

7. ATP:CDP phosphotransferase, EC 2.7.4.6
   ATP + CDP <=> ADP + CTP  (cytosol)
   Genes: HFBJIN_01030

8. Anaerobic Cytosine desoxribonucleotide-triphosphate reductase, EC 1.1.98.6
   H+ + Formate + CTP => H2O + CO2 + dCTP  (cytosol)
   Genes: HFBJIN_00385

9. ATP:dCDP phosphotransferase, EC 2.7.4.6
   ATP + dCDP <=> ADP + dCTP  (cytosol)
   Genes: HFBJIN_01030

10. ATP:IDP phosphotransferase, EC 2.7.4.6
   ATP + IDP <=> ADP + ITP  (cytosol)
   Genes: HFBJIN_01030

11. ATP:dTDP phosphotransferase, EC 2.7.4.6
   ATP + dTDP <=> ADP + TTP  (cytosol)
   Genes: HFBJIN_01030

12. ATP:dIDP phosphotransferase, EC 2.7.4.6
   ATP + dIDP <=> ADP + dITP  (cytosol)
   Genes: HFBJIN_01030

13. Anaerobic Adenosine desoxribonucleotide-triphosphate reductase, EC 1.1.98.6
   H+ + ATP + Formate => H2O + CO2 + dATP  (cytosol)
   Genes: HFBJIN_00385

14. ATP:dADP phosphotransferase, EC 2.7.4.6
   ATP + dADP <=> ADP + dATP  (cytosol)
   Genes: HFBJIN_01030

15. Anaerobic Guanine desoxribonucleotide-triphosphate reductase, EC 1.1.98.6
   H+ + Formate + GTP => H2O + CO2 + dGTP  (cytosol)
   Genes: HFBJIN_00385

16. ATP:dGDP phosphotransferase, EC 2.7.4.6
   ATP + dGDP <=> ADP + dGTP  (cytosol)
   Genes: HFBJIN_01030

17. 2'-Deoxyadenosine 5'-diphosphate:oxidized-thioredoxin 2'-oxidoreductase, EC 1.17.4.1
   ADP + trdrd => H2O + dADP + trdox  (cytosol)
   Genes: HFBJIN_01145 and HFBJIN_01150

18. 2'-Deoxyribonucleoside diphosphate:oxidized-thioredoxin 2'-oxidoreductase, EC 1.17.4.1
   H2O + trdox + 2'-Deoxyribonucleoside diphosphate <=> trdrd + Ribonucleoside diphosphate  (cytosol)
   Genes: HFBJIN_01145 and HFBJIN_01150

19. 2'-Deoxyguanosine 5'-diphosphate:oxidized-thioredoxin 2'-oxidoreductase, EC 1.17.4.1
   GDP + trdrd => H2O + dGDP + trdox  (cytosol)
   Genes: HFBJIN_01145 and HFBJIN_01150

20. 2'-Deoxyuridine 5'-diphosphate:oxidized-thioredoxin 2'-oxidoreductase, EC 1.17.4.1
   UDP + trdrd => H2O + dUDP + trdox  (cytosol)
   Genes: HFBJIN_01145 and HFBJIN_01150

21. 2'-Deoxycytidine diphosphate:oxidized-thioredoxin 2'-oxidoreductase, EC 1.17.4.1
   CDP + trdrd => H2O + dCDP + trdox  (cytosol)
   Genes: HFBJIN_01145 and HFBJIN_01150

Subsystem: guanosine deoxyribonucleotides de novo biosynthesis II